# Lysine degradation - Bifidobacterium dentium JCM 1195 = DSM 20436
KEGG pathway bdn00310
Organism: Bifidobacterium dentium JCM 1195 = DSM 20436 (Prokaryotes > Bacteria > Actinomycetota > Bifidobacterium)
Projected from a reference pathway through KEGG orthologs, so not all of it need apply to this organism.
Class: Metabolism > Amino acid metabolism

Reactions
  5-Aminopentanoate <=> 5-Oxopentanoate. 5-Aminopentanoate + 2-Oxoglutarate <=> 5-Oxopentanoate + L-Glutamate (R02274, EC 2.6.1.48). Catalysed by 4-aminobutyrate aminotransferase / (S)-3-amino-2-methylpropionate transaminase / 5-aminovalerate transaminase: BBDE_2012.
  5-Oxopentanoate <=> Glutarate. 5-Oxopentanoate + NAD+ + H2O <=> Glutarate + NADH + H+ (R02401, EC 1.2.1.20). Catalysed by succinate-semialdehyde dehydrogenase / glutarate-semialdehyde dehydrogenase: BBDE_2003.
  Enzyme N6-(dihydrolipoyl)lysine => Enzyme N6-(lipoyl)lysine. Enzyme N6-(dihydrolipoyl)lysine + NAD+ <=> Enzyme N6-(lipoyl)lysine + NADH + H+ (R07618, EC 1.8.1.4). Catalysed by dihydrolipoyl dehydrogenase: BBDE_1246.
